One subsystem of metaCyc (sthiele/pyasp), a genome-scale metabolic model of an organism or community that the file does not name: 3 reactions.
The model file names no subsystems; reactions are grouped by the subsystem or pathway that their identifiers have in BiGG, VMH, KEGG or MetaCyc, so a group may be only a fragment of its pathway.

1. anthocyanin 6''-O-malonyltransferase
   delphinidin-3-O-beta-D-glucoside: C21H20O12 + malonyl-CoA: C24H33N7O19P3S ⇌ delphinidin 3-O-(6''-O-malonyl)-beta-glucoside: C24H21O15 + coenzyme A: C21H32N7O16P3S  (CCO-CYTOSOL)

2. UDP-glucose:delphinidin 3-O-(6''-O-malonyl)-beta-D-glucoside 3'-O-glucosyltransferase
   UDP-D-glucose: C15H24N2O17P2 + delphinidin 3-O-(6''-O-malonyl)-beta-glucoside: C24H21O15 ⇌ delphinidin-3-O-(6''-O-malonyl)-beta-glucoside-3'-O-beta-glucoside: C30H32O20 + UDP: C9H11N2O12P2  (CCO-CYTOSOL)

3. rxn07704
   UDP-D-glucose: C15H24N2O17P2 + delphinidin-3-O-(6''-O-malonyl)-beta-glucoside-3'-O-beta-glucoside: C30H32O20 ⇌ 2 H+: H + ternatin C5: C36H41O25 + UDP: C9H11N2O12P2  (CCO-CYTOSOL)

Subsystem: ternatin C5 biosynthesis